Cardiolipin Biosynthesis CL(a-13:0/i-17:0/i-14:0/a-25:0) (SMP0047017, PW047923)

Organism: Homo sapiens
Category: Disease

Description
Cardiolipin (CL) is an important component of the inner mitochondrial membrane where it constitutes about 20% of the total lipid composition. It is essential for the optimal function of numerous enzymes that are involved in mitochondrial energy metabolism. (Wikipedia) Cardiolipin biosynthesis occurs mainly in the mitochondria, but there also exists an alternative synthesis route for CDP-diacylglycerol that takes place in the endoplasmic reticulum. This second route may supplement this pathway. All membrane-localized enzymes are coloured dark green in the image. First, dihydroxyacetone phosphate (or glycerone phosphate) from glycolysis is used by the cytosolic enzyme glycerol-3-phosphate dehydrogenase [NAD(+)] to synthesize sn-glycerol 3-phosphate. Second, the mitochondrial outer membrane enzyme glycerol-3-phosphate acyltransferase esterifies an acyl-group to the sn-1 position of sn-glycerol 3-phosphate to form 1-acyl-sn-glycerol 3-phosphate (lysophosphatidic acid or LPA). Third, the enzyme 1-acyl-sn-glycerol-3-phosphate acyltransferase converts LPA into phosphatidic acid (PA or 1,2-diacyl-sn-glycerol 3-phosphate) by esterifying an acyl-group to the sn-2 position of the glycerol backbone. PA is then transferred to the inner mitochondrial membrane to continue cardiolipin synthesis. Fourth, magnesium-dependent phosphatidate cytidylyltransferase catalyzes the conversion of PA into CDP-diacylglycerol. Fifth, CDP-diacylglycerol--glycerol-3-phosphate 3-phosphatidyltransferase synthesizes phosphatidylglycerophosphate (PGP). Sixth, phosphatidylglycerophosphatase and protein-tyrosine phosphatase dephosphorylates PGP to form phosphatidylglycerol (PG). Last, cardiolipin synthase catalyzes the synthesis of cardiolipin by transferring a phosphatidyl group from a second CDP-diacylglycerol to PG. It requires a divalent metal cation cofactor. Newly synthesized cardiolipins undergo remodeling, a process carried out by the enzyme tafazzin. A mutated tafazzin gene disrupts this post-synthetic remodeling and causes Barth syndrome (BTHS), an X-linked human disease (PMID: 16973164). BTHS patients seem to lack acyl specificity and consequently, many potential cardiolipin species can exist (PMID: 16226238).

Reactions
1. NADH + Dihydroxyacetone phosphate + Hydrogen Ion => NAD + Glycerol 3-phosphate; enzyme: Glycerol-3-phosphate dehydrogenase [NAD(+)], cytoplasmic (GPD1)
2. Anteisotridecanoyl-CoA + Glycerol 3-phosphate => Coenzyme A + LPA(a-13:0/0:0); enzyme: Glycerol-3-phosphate acyltransferase 1, mitochondrial (GPAM)
3. Isoheptadecanoyl-CoA + LPA(a-13:0/0:0) => Coenzyme A + PA(a-13:0/i-17:0); enzyme: 1-acyl-sn-glycerol-3-phosphate acyltransferase epsilon (AGPAT5)
4. Cytidine triphosphate + PA(a-13:0/i-17:0) => CDP-DG(a-13:0/i-17:0) + Pyrophosphate; enzyme: Phosphatidate cytidylyltransferase 2 (CDS2); EC 2.7.7.41
5. CDP-DG(a-13:0/i-17:0) + Glycerol 3-phosphate => Cytidine monophosphate + PGP(a-13:0/i-17:0); enzyme: CDP-diacylglycerol--glycerol-3-phosphate 3-phosphatidyltransferase, mitochondrial (PGS1); EC 2.7.8.5
6. Water + PGP(a-13:0/i-17:0) => Phosphate + PG(a-13:0/i-17:0); enzyme: Phosphatidylglycerophosphatase and protein-tyrosine phosphatase 1 (PTPMT1)
7. CDP-DG(i-14:0/a-25:0) + PG(a-13:0/i-17:0) => Cytidine monophosphate + CL(a-13:0/i-17:0/i-14:0/a-25:0); enzyme: Cardiolipin synthase (CRLS1)

Linked pathways
Glycolysis via Dihydroxyacetone phosphate

Proteins
Phosphatidate cytidylyltransferase 2 (CDS2, O95674); Cardiolipin synthase (CRLS1, Q9UJA2); CDP-diacylglycerol--glycerol-3-phosphate 3-phosphatidyltransferase, mitochondrial (PGS1, Q32NB8); Glycerol-3-phosphate acyltransferase 1, mitochondrial (GPAM, Q9HCL2); Glycerol-3-phosphate dehydrogenase [NAD(+)], cytoplasmic (GPD1, P21695); Phosphatidylglycerophosphatase and protein-tyrosine phosphatase 1 (PTPMT1, Q8WUK0); 1-acyl-sn-glycerol-3-phosphate acyltransferase epsilon (AGPAT5, Q9NUQ2)

Metabolites
Anteisotridecanoyl-CoA; CDP-DG(a-13:0/i-17:0); CDP-DG(i-14:0/a-25:0); CL(a-13:0/i-17:0/i-14:0/a-25:0); Coenzyme A; Cytidine monophosphate; Cytidine triphosphate; Dihydroxyacetone phosphate; Glycerol 3-phosphate; Hydrogen Ion; Isoheptadecanoyl-CoA; LPA(a-13:0/0:0); NAD; NADH; PA(a-13:0/i-17:0); PG(a-13:0/i-17:0); PGP(a-13:0/i-17:0); Phosphate; Pyrophosphate; Water

References
PMID 16678169, PMID 21173190, PMID 22409430, PMID 18238778, PMID 16460752, PMID 24549054, PMID 7772607, PMID 14702039, PMID 17974005